One subsystem of 1235829.3 (emmamglass/PATHGENN), a genome-scale metabolic model of Streptococcus pyogenes A20: 4 reactions and 3 genes.
The model file names no subsystems; reactions are grouped by the subsystem or pathway that their identifiers have in BiGG, VMH, KEGG or MetaCyc, so a group may be only a fragment of its pathway.
The model names genes by KEGG entries, such as spy:SPy_1247. These are probably homologs, not this organism's own genes.

1. 1D-myo-Inositol 1-phosphate phosphohydrolase, EC 3.1.3.25
   Inositol 1-phosphate + H2O -> L-Inositol + Phosphate  (cytosol)
   Genes: spy:SPy_1247

2. 1D-myo-Inositol 4-phosphate phosphohydrolase, EC 3.1.3.25
   Inositol 4-phosphate + H2O -> Phosphate + L-Inositol  (cytosol)
   Genes: spy:SPy_1247

3. scyllo-inositol:NADP+ oxidoreductase, EC 1.1.1.-, 1.1.1.371
   scyllo-Inositol + NADP <-> 2-Inosose + NADPH + H+  (cytosol)
   Genes: spya:A20_0413

4. D-Chiro-Inositol:Nad+ Oxidoreductase, EC 1.1.1.18, 1.1.1.369
   (+)-chiro-inositol + NAD <-> (2R,3R,4S,5S,6R)-2,3,4,5,6-pentahydroxycyclohexanone + NADH + H+  (cytosol)
   Genes: mauu:NCTC10437_03750

Subsystem: Inositol phosphate metabolism